# Phosphatidylethanolamine Biosynthesis PE(16:1(9Z)/18:1(9Z)) (SMP0015178, PW016050)

Organism: Homo sapiens
Category: Metabolite Pathway / Metabolic

## Summary
Phosphatidylethanolamines (PE) are a class of phospholipids that incorporate a phosphoric acid headgroup into a diacylglycerol backbone. They are the second most abundant phospholipid in eukaryotic cell membranes, and contrary to phosphatidylcholine, it is concentrated with phosphatidylserine in the cell membrane's inner leaflet. In Homo sapiens, there exist two phosphatidylethanolamine biosynthesis pathways. In the visualization, all enzymes that are dark green in colour are membrane-localized. The first pathway synthesizes phosphatidylethanolamine from ethanolamine via the Kennedy pathway. First, the cytosol-localized enzyme choline/ethanolamine kinase catalyzes the conversion of choline into phosphocholine. Second, choline-phosphate cytidylyltransferase, localized to the endoplasmic reticulum membrane, catalyzes the conversion of phosphocholine to CDP-choline. Last, choline/ethanolaminephosphotransferase catalyzes phosphatidylcholine biosynthesis from CDP-choline. It requires either magnesium or manganese ions as cofactors. Phosphatidylethanolamine is also synthesized from phosphatidylserine at the mitochondrial inner membrane by phosphatidylserine decarboxylase. Phosphatidylserine, itself, is synthesized using a base-exchange reaction with phosphatidylcholine. This reaction is catalyzed by phosphatidylserine synthase which is located in the endoplasmic reticulum membrane.

## Steps
1. Ethanolamine + Adenosine triphosphate => Adenosine diphosphate + Hydrogen Ion + O-Phosphoethanolamine; enzyme: Choline kinase alpha (CHKA); EC 2.7.1.82
2. Cytidine triphosphate + O-Phosphoethanolamine => CDP-Ethanolamine + Pyrophosphate; enzyme: Ethanolamine-phosphate cytidylyltransferase (PCYT2); EC 2.7.7.14
3. CDP-Ethanolamine + DG(16:1(9Z)/18:1(9Z)/0:0) => Cytidine monophosphate + PE(16:1(9Z)/18:1(9Z)); enzyme: Choline/ethanolaminephosphotransferase 1 (CEPT1)
4. PC(16:1(9Z)/18:1(9Z)) + L-Serine => PS(16:1(9Z)/18:1(9Z)) + Choline; enzyme: Phosphatidylserine synthase 1 (PTDSS1); EC 2.7.8.-
5. PS(16:1(9Z)/18:1(9Z)) => Carbon dioxide + PE(16:1(9Z)/18:1(9Z)); enzyme: Phosphatidylserine decarboxylase proenzyme (PISD)

## Linked pathways
Phosphatidylcholine Biosynthesis via PC(16:1(9Z)/18:1(9Z))

## Proteins
Phosphatidylserine synthase 1 (PTDSS1, P48651); Phosphatidylserine decarboxylase proenzyme (PISD, Q9UG56); Ethanolamine-phosphate cytidylyltransferase (PCYT2, Q99447); Choline/ethanolaminephosphotransferase 1 (CEPT1, Q9Y6K0); Choline kinase alpha (CHKA, P35790)

## Metabolites
Adenosine diphosphate; Adenosine triphosphate; CDP-Ethanolamine; Carbon dioxide; Choline; Cytidine monophosphate; Cytidine triphosphate; DG(16:1(9Z)/18:1(9Z)/0:0); Ethanolamine; Hydrogen Ion; L-Serine; O-Phosphoethanolamine; PC(16:1(9Z)/18:1(9Z)); PE(16:1(9Z)/18:1(9Z)); PS(16:1(9Z)/18:1(9Z)); Pyrophosphate

## References
PMID 22791820, PMID 10893425, PMID 19915674, PMID 1618328, PMID 16554811, PMID 15489334, PMID 9083101, PMID 14702039